Pathway: Integrated stress response (ISR) signaling pathway - Vibrio sp. J383
KEGG pathway viz04156
Organism: Vibrio sp. J383 (Prokaryotes > Bacteria > other Gammaproteobacteria > Vibrio)
Projected from a reference pathway through KEGG orthologs, so not all of it need apply to this organism.
Only part of this genome's gene assignments is listed here.
Class: Cellular Processes > Cell growth and death

## Genes
  dnaK (M4S28_04485): molecular chaperone DnaK [K04043]
  groL (M4S28_02425): chaperonin GroEL [K04077; EC 5.6.1.7]
